One subsystem of Photorhabdus luminescens subsp. laumondii TTO1 SEED model (ModelSEED/ProjectNotebooks), a genome-scale metabolic model of Photorhabdus laumondii subsp. laumondii TTO1: 8 reactions and 12 genes.

reaction | equation | compartment | EC | gene rule | PMID
N2-Acetyl-L-ornithine:2-oxoglutarate aminotransferase | 2-Oxoglutarate + N-Acetylornithine <-> L-Glutamate + 2-Acetamido-5-oxopentanoate | cytosol | 2.6.1.11 | (peg.2966) or (peg.371) or (peg.450) | -
Acetyl-CoA:L-glutamate N-acetyltransferase | Acetyl-CoA + L-Glutamate -> CoA + H+ + N-Acetyl-L-glutamate | cytosol | 2.3.1.1 | peg.613 | -
ATP:N-acetyl-L-glutamate 5-phosphotransferase | ATP + H+ + N-Acetyl-L-glutamate <-> ADP + n-acetylglutamyl-phosphate | cytosol | 2.7.2.8 | peg.4528 | -
N-Acetyl-L-glutamate-5-semialdehyde:NADP+ 5-oxidoreductase | NADPH + n-acetylglutamyl-phosphate -> NADP + Phosphate + 2-Acetamido-5-oxopentanoate | cytosol | 1.2.1.38 | peg.4529 | -
N2-Acetyl-L-ornithine amidohydrolase | H2O + N-Acetylornithine <-> Acetate + Ornithine | cytosol | 3.5.1.14 | peg.4530 | -
Carbamoyl-phosphate:L-ornithine carbamoyltransferase | Ornithine + Carbamoylphosphate -> Phosphate + 2 H+ + Citrulline | cytosol | 2.1.3.3 | peg.4279 | -
L-Citrulline:L-aspartate ligase (AMP-forming) | ATP + L-Aspartate + Citrulline <-> PPi + AMP + L-Argininosuccinate | cytosol | 6.3.4.5 | (peg.4354) or (peg.4527) | -
N-(L-Argininosuccinate) arginie-lyase | L-Argininosuccinate <-> L-Arginine + Fumarate | cytosol | 4.3.2.1 | (peg.2624) or (peg.4526) | -

Genes: peg.2624, peg.4526, peg.2966, peg.371, peg.450, peg.613, peg.4529, peg.4354, peg.4527, peg.4279, peg.4530, peg.4528

Subsystem: Arginine Biosynthesis